# Cardiolipin Biosynthesis CL(18:2(9Z,12Z)/18:2(9Z,12Z)/22:5(7Z,10Z,13Z,16Z,19Z)/16:0) (SMP0029432, PW030309)

Organism: Homo sapiens
Category: Metabolic

## Description
Cardiolipin (CL) is an important component of the inner mitochondrial membrane where it constitutes about 20% of the total lipid composition. It is essential for the optimal function of numerous enzymes that are involved in mitochondrial energy metabolism. (Wikipedia) Cardiolipin biosynthesis occurs mainly in the mitochondria, but there also exists an alternative synthesis route for CDP-diacylglycerol that takes place in the endoplasmic reticulum. This second route may supplement this pathway. All membrane-localized enzymes are coloured dark green in the image. First, dihydroxyacetone phosphate (or glycerone phosphate) from glycolysis is used by the cytosolic enzyme glycerol-3-phosphate dehydrogenase [NAD(+)] to synthesize sn-glycerol 3-phosphate. Second, the mitochondrial outer membrane enzyme glycerol-3-phosphate acyltransferase esterifies an acyl-group to the sn-1 position of sn-glycerol 3-phosphate to form 1-acyl-sn-glycerol 3-phosphate (lysophosphatidic acid or LPA). Third, the enzyme 1-acyl-sn-glycerol-3-phosphate acyltransferase converts LPA into phosphatidic acid (PA or 1,2-diacyl-sn-glycerol 3-phosphate) by esterifying an acyl-group to the sn-2 position of the glycerol backbone. PA is then transferred to the inner mitochondrial membrane to continue cardiolipin synthesis. Fourth, magnesium-dependent phosphatidate cytidylyltransferase catalyzes the conversion of PA into CDP-diacylglycerol. Fifth, CDP-diacylglycerol--glycerol-3-phosphate 3-phosphatidyltransferase synthesizes phosphatidylglycerophosphate (PGP). Sixth, phosphatidylglycerophosphatase and protein-tyrosine phosphatase dephosphorylates PGP to form phosphatidylglycerol (PG). Last, cardiolipin synthase catalyzes the synthesis of cardiolipin by transferring a phosphatidyl group from a second CDP-diacylglycerol to PG. It requires a divalent metal cation cofactor.

## Reactions and transport
1. NADH + Dihydroxyacetone phosphate + Hydrogen Ion => NAD + Glycerol 3-phosphate; catalysed by Glycerol-3-phosphate dehydrogenase [NAD(+)], cytoplasmic (GPD1)
2. Linoleoyl-CoA + Glycerol 3-phosphate => Coenzyme A + LPA(18:2(9Z,12Z)/0:0); catalysed by Glycerol-3-phosphate acyltransferase 1, mitochondrial (GPAM)
3. Linoleoyl-CoA + LPA(18:2(9Z,12Z)/0:0) => Coenzyme A + PA(18:2(9Z,12Z)/18:2(9Z,12Z)); catalysed by 1-acyl-sn-glycerol-3-phosphate acyltransferase epsilon (AGPAT5)
4. Cytidine triphosphate + PA(18:2(9Z,12Z)/18:2(9Z,12Z)) => CDP-DG(18:2(9Z,12Z)/18:2(9Z,12Z)) + Pyrophosphate; catalysed by Phosphatidate cytidylyltransferase 2 (CDS2); EC 2.7.7.41
5. CDP-DG(18:2(9Z,12Z)/18:2(9Z,12Z)) + Glycerol 3-phosphate => Cytidine monophosphate + PGP(18:2(9Z,12Z)/18:2(9Z,12Z)); catalysed by CDP-diacylglycerol--glycerol-3-phosphate 3-phosphatidyltransferase, mitochondrial (PGS1); EC 2.7.8.5
6. Water + PGP(18:2(9Z,12Z)/18:2(9Z,12Z)) => Phosphate + PG(18:2(9Z,12Z)/18:2(9Z,12Z)); catalysed by Phosphatidylglycerophosphatase and protein-tyrosine phosphatase 1 (PTPMT1)
7. PG(18:2(9Z,12Z)/18:2(9Z,12Z)) + CDP-DG(22:5(7Z,10Z,13Z,16Z,19Z)/16:0) => CL(18:2(9Z,12Z)/18:2(9Z,12Z)/22:5(7Z,10Z,13Z,16Z,19Z)/16:0) + Cytidine monophosphate; catalysed by Cardiolipin synthase (CRLS1)

## Linked pathways
Glycolysis via Dihydroxyacetone phosphate

## Proteins
Phosphatidate cytidylyltransferase 2 (CDS2, O95674); Cardiolipin synthase (CRLS1, Q9UJA2); CDP-diacylglycerol--glycerol-3-phosphate 3-phosphatidyltransferase, mitochondrial (PGS1, Q32NB8); Glycerol-3-phosphate acyltransferase 1, mitochondrial (GPAM, Q9HCL2); Glycerol-3-phosphate dehydrogenase [NAD(+)], cytoplasmic (GPD1, P21695); Phosphatidylglycerophosphatase and protein-tyrosine phosphatase 1 (PTPMT1, Q8WUK0); 1-acyl-sn-glycerol-3-phosphate acyltransferase epsilon (AGPAT5, Q9NUQ2)

## Metabolites
CDP-DG(18:2(9Z,12Z)/18:2(9Z,12Z)); CDP-DG(22:5(7Z,10Z,13Z,16Z,19Z)/16:0); CL(18:2(9Z,12Z)/18:2(9Z,12Z)/22:5(7Z,10Z,13Z,16Z,19Z)/16:0); Coenzyme A; Cytidine monophosphate; Cytidine triphosphate; Dihydroxyacetone phosphate; Glycerol 3-phosphate; Hydrogen Ion; LPA(18:2(9Z,12Z)/0:0); Linoleoyl-CoA; NAD; NADH; PA(18:2(9Z,12Z)/18:2(9Z,12Z)); PG(18:2(9Z,12Z)/18:2(9Z,12Z)); PGP(18:2(9Z,12Z)/18:2(9Z,12Z)); Phosphate; Pyrophosphate; Water

## References
PMID 16678169, PMID 21173190, PMID 22409430, PMID 18238778, PMID 16460752, PMID 24549054, PMID 7772607, PMID 14702039, PMID 17974005